Model Exported from COBRA Toolbox (emilpaulitz/PCM): starch synthesis
Organism: an organism or community that the file does not name
17 reactions and 9 genes.

reaction | equation | compartment | EC | gene rule | PMID
AGPase_h_EXP_1: G1P adenylyltransferase | Adenosine 5-triphosphate + H+, proton + Glucose 1-phosphate + 0.208945 prot_G00073 + 0.268301 prot_P55230 => Diphosphate, Pyrophosphate + ADP-Glucose | chloroplast | 2.7.7.27 | At1g27680 and ATN13_1G14570 | -
StS_h1_EXP_1: starch synthase | H2O, water + ADP-Glucose + 0.0611186 prot_G00668 => Adenosine 5-diphosphate + H+, proton + Starch, X+1 glucose units | chloroplast | 2.4.1.21 | ATN13_3G10200 | -
AGPase_h_EXP_2: G1P adenylyltransferase | Adenosine 5-triphosphate + H+, proton + Glucose 1-phosphate + 0.220467 prot_G01397 + 0.268301 prot_P55230 => Diphosphate, Pyrophosphate + ADP-Glucose | chloroplast | 2.7.7.27 | At1g27680 and ATN13_5G47650 | -
StS_h1_EXP_2: starch synthase | H2O, water + ADP-Glucose + 0.08252 prot_G00957 => Adenosine 5-diphosphate + H+, proton + Starch, X+1 glucose units | chloroplast | 2.4.1.21 | ATN13_4G25470 | -
AGPase_h_EXP_3: G1P adenylyltransferase | Adenosine 5-triphosphate + H+, proton + Glucose 1-phosphate + 0.208945 prot_G00073 + 0.227572 prot_G00443 => Diphosphate, Pyrophosphate + ADP-Glucose | chloroplast | 2.7.7.27 | ATN13_1G14570 and ATN13_2G21480 | -
StS_h1_EXP_3: starch synthase | H2O, water + ADP-Glucose + 0.0503061 prot_G01398 => Adenosine 5-diphosphate + H+, proton + Starch, X+1 glucose units | chloroplast | 2.4.1.21 | ATN13_5G31170 | -
AGPase_h_EXP_4: G1P adenylyltransferase | Adenosine 5-triphosphate + H+, proton + Glucose 1-phosphate + 0.208945 prot_G00073 + 0.225373 prot_G01444 => Diphosphate, Pyrophosphate + ADP-Glucose | chloroplast | 2.7.7.27 | ATN13_1G14570 and ATN13_5G26950 | -
StS_h2_EXP_1: starch synthase | ADP-Glucose + 0.0611186 prot_G00668 + Starch, X+1 glucose units => Adenosine 5-diphosphate + H+, proton + Starch, X+2 glucose units | chloroplast | 2.4.1.21 | ATN13_3G10200 | -
AGPase_h_EXP_5: G1P adenylyltransferase | Adenosine 5-triphosphate + H+, proton + Glucose 1-phosphate + 0.227572 prot_G00443 + 0.220467 prot_G01397 => Diphosphate, Pyrophosphate + ADP-Glucose | chloroplast | 2.7.7.27 | ATN13_2G21480 and ATN13_5G47650 | -
StS_h2_EXP_2: starch synthase | ADP-Glucose + 0.08252 prot_G00957 + Starch, X+1 glucose units => Adenosine 5-diphosphate + H+, proton + Starch, X+2 glucose units | chloroplast | 2.4.1.21 | ATN13_4G25470 | -
AGPase_h_EXP_6: G1P adenylyltransferase | Adenosine 5-triphosphate + H+, proton + Glucose 1-phosphate + 0.220467 prot_G01397 + 0.225373 prot_G01444 => Diphosphate, Pyrophosphate + ADP-Glucose | chloroplast | 2.7.7.27 | ATN13_5G26950 and ATN13_5G47650 | -
StS_h2_EXP_3: starch synthase | ADP-Glucose + 0.0503061 prot_G01398 + Starch, X+1 glucose units => Adenosine 5-diphosphate + H+, proton + Starch, X+2 glucose units | chloroplast | 2.4.1.21 | ATN13_5G31170 | -
StS_h3_EXP_1: starch synthase | ADP-Glucose + 0.0611186 prot_G00668 + Starch, X+2 glucose units => Adenosine 5-diphosphate + H+, proton + Starch, X+3 glucose units | chloroplast | 2.4.1.21 | ATN13_3G10200 | -
StS_h3_EXP_2: starch synthase | ADP-Glucose + 0.08252 prot_G00957 + Starch, X+2 glucose units => Adenosine 5-diphosphate + H+, proton + Starch, X+3 glucose units | chloroplast | 2.4.1.21 | ATN13_4G25470 | -
StS_h3_EXP_3: starch synthase | ADP-Glucose + 0.0503061 prot_G01398 + Starch, X+2 glucose units => Adenosine 5-diphosphate + H+, proton + Starch, X+3 glucose units | chloroplast | 2.4.1.21 | ATN13_5G31170 | -
PGM_h: Phosphoglucomutase | beta-D-glucose 6-phosphate + 0.0395638 prot_G01366 => Glucose 1-phosphate | chloroplast | 5.4.2.2 | ATN13_5G50950 | -
PGM_h_REV: Phosphoglucomutase (reversible) | Glucose 1-phosphate + 0.11664 prot_G01366 => beta-D-glucose 6-phosphate | chloroplast | 5.4.2.2 | ATN13_5G50950 | -